AGORA2 Escherichia coli KTE202: Flavonoid, isoflavonoid, and polyphenol metabolism
Organism: Escherichia coli KTE202
22 reactions and 20 genes.

1. S-Adenosyl-L-methionine:zymosterol C-methyltransferase
   S-Adenosyl-L-methionine + zymosterol ⇌ S-Adenosyl-L-homocysteine + Fecosterol + H+  (cytosol)
   Genes: WP_000816232.1 or A15E_RS06510

2. S-Adenosyl-L-methionine: Cycloartenol Methyltransferase
   S-Adenosyl-L-methionine + Cycloartenol ⇌ 24-Methylenecycloartanol + S-Adenosyl-L-homocysteine + H+  (cytosol)
   Genes: WP_000816232.1 or A15E_RS06510

3. S-Adenosyl-L-methionine:cytochrome-c-L-lysine N6-methyltransferase
   Protein N6,N6-dimethyl-L-lysine + S-Adenosyl-L-methionine ⇌ Protein N6,N6,N6-trimethyl-L-lysine + S-Adenosyl-L-homocysteine  (cytosol)
   Genes: A15E_RS09165

4. S-Adenosyl-L-methionine:calmodulin-L-lysine N6-methyltransferase
   S-Adenosyl-L-methionine + Calmodulin L-lysine ⇌ S-Adenosyl-L-homocysteine + Calmodulin N6-methyl-L-lysine + H+  (cytosol)
   Genes: A15E_RS09165

5. S-adenosyl-L-methionine:16-methoxy-2,3-dihydro-3-hydroxytabersonine N-methyltransferase
   16-Methoxy-2,3-dihydro-3-hydroxytabersonine + S-Adenosyl-L-methionine ⇌ S-Adenosyl-L-homocysteine + Deacetoxyvindoline + H+  (cytosol)
   Genes: WP_000805471.1 or A15E_RS20600

6. S-Adenosyl-L-methionine:5,7,4-trihydroxyflavone 4-O-methyltransferase
   S-Adenosyl-L-methionine + Apigenin ⇌ Acacetin + S-Adenosyl-L-homocysteine + H+  (cytosol)
   Genes: A15E_RS12075 or WP_000098896.1

7. hydroxycinnamoyl-CoA:anthocyanidin 3,5-diglucoside 5-O-glucoside-6-O-hydroxycinnamoyltransferase
   Caffeoyl-CoA + Pelargonidin 3,5-di-beta-D-glucoside ⇌ CoA + H+ + Pelargonidin 3-glucoside 5-caffeoylglucoside  (cytosol)
   Genes: A15E_RS01355

8. hydroxycinnamoyl-CoA:anthocyanidin 3,5-diglucoside 5-O-glucoside-6-O-hydroxycinnamoyltransferase
   Caffeoyl-CoA + Delphinidin 3,5-diglucoside ⇌ CoA + Delphinidin 3-glucoside 5-caffoyl-glucoside + H+  (cytosol)
   Genes: A15E_RS01355

9. hydroxycinnamoyl-CoA:anthocyanidin 3,5-diglucoside 5-O-glucoside-6-O-hydroxycinnamoyltransferase
   4-coumaroyl-CoA(4-) + Pelargonidin 3,5-di-beta-D-glucoside ⇌ Pelargonidin 3-O-beta-D-glucoside 5-O-(6-coumaroyl-beta-D-glucoside) + CoA  (cytosol)
   Genes: A15E_RS01355

10. hydroxycinnamoyl-CoA:anthocyanidin 3,5-diglucoside 5-O-glucoside-6-O-hydroxycinnamoyltransferase
   4-coumaroyl-CoA(4-) + Delphinidin 3,5-diglucoside ⇌ Delphinidin 3-O-beta-D-glucoside 5-O-(6-coumaroyl-beta-D-glucoside) + CoA  (cytosol)
   Genes: A15E_RS01355

11. hydroxycinnamoyl-CoA:anthocyanidin 3,5-diglucoside 5-O-glucoside-6-O-hydroxycinnamoyltransferase
   Caffeoyl-CoA + Cyanin ⇌ Cyanidin 3-glucoside 5-caffeoylglucoside + CoA + H+  (cytosol)
   Genes: A15E_RS01355

12. hydroxycinnamoyl-CoA:anthocyanidin 3,5-diglucoside 5-O-glucoside-6-O-hydroxycinnamoyltransferase
   4-coumaroyl-CoA(4-) + Cyanin ⇌ Cyanidin 3-O-beta-D-glucoside 5-O-(6-coumaroyl-beta-D-glucoside) + CoA  (cytosol)
   Genes: A15E_RS01355

13. Kievitone-hydrate hydro-lyase
   Kievitone hydrate ⇌ H2O + Kievitone  (cytosol)
   Genes: A15E_RS14190

14. 4-Methylumbelliferyl-acetate acylhydrolase
   4-Methylumbelliferyl acetate + H2O ⇌ Acetate + H+ + Hymecromone  (cytosol)
   Genes: A15E_RS18510 or WP_000801809.1

15. Malonyl-CoA:anthranilate N-malonyltransferase
   anthranilate + Malonyl-CoA ⇌ CoA + N-Malonylanthranilate  (cytosol)
   Genes: A15E_RS20455 or WP_001186656.1

16. (R)-mandelate:NAD+ 2-oxidoreductase
   NAD+ + (R)-Mandelate ⇌ Benzoylformate + H+ + NADH  (cytosol)
   Genes: A15E_RS02975 or WP_001289182.1 or WP_000799961.1

17. (R)-(+)-Citronellal:NAD+ Oxidoreductase
   H2O + NAD+ + (R)-(+)-Citronellal ⇌ Citronellate + 2 H+ + NADH  (cytosol)
   Genes: WP_000799961.1 or A15E_RS02975 or WP_001289182.1

18. (S)-(-)-Citronellal:NAD+ Oxidoreductase
   H2O + NAD+ + (S)-3,7-Dimethyloct-6-enal ⇌ Citronellate + 2 H+ + NADH  (cytosol)
   Genes: WP_001289182.1 or A15E_RS02975 or WP_000799961.1

19. thiomorpholine-3-carboxylate:NADP+ 5,6-oxidoreductase
   NADP+ + Thiomorpholine 3-carboxylate ⇌ 3,4-Dehydrothiomorpholine-3-carboxylate + H+ + NADPH  (cytosol)
   Genes: A15E_RS16070 or WP_001028095.1

20. thiomorpholine-3-carboxylate:NAD+ 5,6-oxidoreductase
   NAD+ + Thiomorpholine 3-carboxylate ⇌ 3,4-Dehydrothiomorpholine-3-carboxylate + H+ + NADH  (cytosol)
   Genes: A15E_RS16070 or WP_001028095.1

21. violaxanthin-neoxanthin isomerase (epoxide-opening)
   Violaxanthin ⇌ Neoxanthin  (cytosol)
   Genes: A15E_RS21290 or A15E_RS16985

22. violaxanthin-neoxanthin isomerase (epoxide-opening)
   9-cis-Neoxanthin ⇌ 9-cis-Violaxanthin  (cytosol)
   Genes: A15E_RS16985 or A15E_RS21290

Genes: WP_000816232.1, A15E_RS06510, A15E_RS09165, A15E_RS01355, A15E_RS14190, A15E_RS18510, WP_000801809.1, A15E_RS20455, WP_001186656.1, WP_000805471.1, A15E_RS20600, A15E_RS02975, WP_001289182.1, WP_000799961.1, A15E_RS12075, WP_000098896.1, A15E_RS16070, WP_001028095.1, A15E_RS21290, A15E_RS16985